# Metabolic pathways - Desulfobulbus propionicus (part 2 of 6)
KEGG pathway dpr01100
Organism: Desulfobulbus propionicus (Prokaryotes > Bacteria > Thermodesulfobacteriota > Desulfobulbus)
Derived from the reference map by orthology, which does not show that the pathway is active here.

[Citrate cycle, second carbon oxidation, 2-oxoglutarate => oxaloacetate (module M00011, complete in this genome)]
(2) [Dihydrolipoyllysine-residue succinyltransferase] S-succinyldihydrolipoyllysine => Succinyl-CoA + Enzyme N6-(dihydrolipoyl)lysine. Reaction R02570. No gene is listed for this step.
(3) Enzyme N6-(dihydrolipoyl)lysine <=> Enzyme N6-(lipoyl)lysine. Enzyme N6-(dihydrolipoyl)lysine + NAD+ <=> Enzyme N6-(lipoyl)lysine + NADH + H+ (R07618, EC 1.8.1.4). Catalysed by dihydrolipoyl dehydrogenase: Despr_2995.
  Alternative to steps 1-2: 2-Oxoglutarate <=> Succinyl-CoA. 2 Reduced ferredoxin + Succinyl-CoA + CO2 + 2 H+ <=> 2 Oxidized ferredoxin + 2-Oxoglutarate + CoA (R01197, EC 1.2.7.11, 1.2.7.3). Catalysed by 2-oxoglutarate/2-oxoacid ferredoxin oxidoreductase subunit alpha: Despr_0055, Despr_1356, Despr_1765; 2-oxoglutarate/2-oxoacid ferredoxin oxidoreductase subunit beta: Despr_0056, Despr_1355, Despr_1766; 2-oxoglutarate ferredoxin oxidoreductase subunit delta: Despr_1357, Despr_1764; 2-oxoglutarate ferredoxin oxidoreductase subunit gamma: Despr_1354, Despr_1767.
(4) Succinyl-CoA <=> Succinate. ATP + Succinate + CoA <=> ADP + Orthophosphate + Succinyl-CoA (R00405, EC 6.2.1.5). Catalysed by succinyl-CoA synthetase alpha subunit: Despr_2363; succinyl-CoA synthetase beta subunit: Despr_2364.
(5) Succinate <=> Fumarate. Quinone + Succinate <=> Hydroquinone + Fumarate (R02164, EC 1.3.5.1). Catalysed by succinate dehydrogenase cytochrome b subunit: Despr_2349.
(6) Fumarate <=> (S)-Malate. (S)-Malate <=> Fumarate + H2O (R01082, EC 4.2.1.2). Catalysed by fumarate hydratase, class I: Despr_0391; fumarate hydratase, class II: Despr_0034.
(7) (S)-Malate <=> Oxaloacetate. (S)-Malate + NAD+ <=> Oxaloacetate + NADH + H+ (R00342, EC 1.1.1.37). Catalysed by malate dehydrogenase: Despr_2759.

[Menaquinone biosynthesis, futalosine pathway (module M00930, complete in this genome)]
(1) Chorismate <=> 3-[(1-Carboxyvinyl)oxy]benzoate. Chorismate <=> 3-[(1-Carboxyvinyl)oxy]benzoate + H2O (R10666, EC 4.2.1.151). Catalysed by chorismate dehydratase: Despr_1797.
(2) 3-[(1-Carboxyvinyl)oxy]benzoate <=> 6-Amino-6-deoxyfutalosine. S-Adenosyl-L-methionine + 3-[(1-Carboxyvinyl)oxy]benzoate + H2O <=> 6-Amino-6-deoxyfutalosine + L-Methionine + HCO3- (R10667, EC 2.5.1.120). Catalysed by aminodeoxyfutalosine synthase: Despr_1800.
(3) 6-Amino-6-deoxyfutalosine <=> Futalosine. 6-Amino-6-deoxyfutalosine + H2O <=> Futalosine + Ammonia (R10695, EC 3.5.4.40). Catalysed by aminodeoxyfutalosine deaminase: Despr_1798.
(4) Futalosine <=> Dehypoxanthine futalosine. Futalosine + H2O <=> Dehypoxanthine futalosine + Hypoxanthine (R08587, EC 3.2.2.26). Catalysed by futalosine hydrolase: Despr_2780.
(5) Dehypoxanthine futalosine <=> Cyclic dehypoxanthine futalosine. Dehypoxanthine futalosine + S-Adenosyl-L-methionine <=> Cyclic dehypoxanthine futalosine + 5'-Deoxyadenosine + L-Methionine (R08588, EC 1.21.98.1). Catalysed by cyclic dehypoxanthinyl futalosine synthase: Despr_1799.
(6) Cyclic dehypoxanthine futalosine <=> 1,4-Dihydroxy-6-naphthoate. Cyclic dehypoxanthine futalosine <=> 1,4-Dihydroxy-6-naphthoate + Glycerone (R08589, EC 4.1.99.29). Catalysed by 5,8-dihydroxy-2-naphthoate synthase: Despr_2779.

[Ornithine biosynthesis, glutamate => ornithine (module M00028, complete in this genome)]
(1) L-Glutamate <=> N-Acetyl-L-glutamate. Acetyl-CoA + L-Glutamate <=> CoA + N-Acetyl-L-glutamate (R00259, EC 2.3.1.1). Catalysed by amino-acid N-acetyltransferase: Despr_1942; glutamate N-acetyltransferase / amino-acid N-acetyltransferase: N-acetylglutamate synthase (Despr_1673).
(2) N-Acetyl-L-glutamate <=> N-Acetyl-L-glutamate 5-phosphate. ATP + N-Acetyl-L-glutamate <=> ADP + N-Acetyl-L-glutamate 5-phosphate (R02649, EC 2.7.2.8). Catalysed by acetylglutamate kinase: Despr_0514.
(3) N-Acetyl-L-glutamate 5-phosphate <=> N-Acetyl-L-glutamate 5-semialdehyde. N-Acetyl-L-glutamate 5-semialdehyde + Orthophosphate + NADP+ <=> N-Acetyl-L-glutamate 5-phosphate + NADPH + H+ (R03443, EC 1.2.1.38). Catalysed by N-acetyl-gamma-glutamyl-phosphate reductase: Despr_0946.
(4) N-Acetyl-L-glutamate 5-semialdehyde <=> N-Acetylornithine. N-Acetylornithine + 2-Oxoglutarate <=> N-Acetyl-L-glutamate 5-semialdehyde + L-Glutamate (R02283, EC 2.6.1.11). Catalysed by acetylornithine/N-succinyldiaminopimelate aminotransferase: Despr_0515.
(5) N-Acetylornithine <=> L-Ornithine. N-Acetylornithine + L-Glutamate <=> L-Ornithine + N-Acetyl-L-glutamate (R02282, EC 2.3.1.35). Catalysed by glutamate N-acetyltransferase / amino-acid N-acetyltransferase: N-acetylglutamate synthase.

[Guanine ribonucleotide biosynthesis, IMP => GDP,GTP (module M00050, complete in this genome)]
(1) IMP <=> Xanthosine 5'-phosphate. IMP + NAD+ + H2O <=> Xanthosine 5'-phosphate + NADH + H+ (R01130, EC 1.1.1.205). Catalysed by IMP dehydrogenase: Despr_0045.
(2) Xanthosine 5'-phosphate <=> GMP. ATP + Xanthosine 5'-phosphate + Ammonia <=> AMP + Diphosphate + GMP (R01230, EC 6.3.5.2). Catalysed by GMP synthase (glutamine-hydrolysing): Despr_0046. Alternatively: ATP + Xanthosine 5'-phosphate + L-Glutamine + H2O <=> AMP + Diphosphate + GMP + L-Glutamate (R01231, EC 6.3.5.2). Catalysed by GMP synthase (glutamine-hydrolysing): Despr_0046.
(3) GMP <=> GDP. ATP + GMP <=> ADP + GDP (R00332, EC 2.7.4.8). Catalysed by guanylate kinase: Despr_2789.
(4) GDP <=> GTP. ATP + GDP <=> ADP + GTP (R00330, EC 2.7.4.6). Catalysed by nucleoside-diphosphate kinase: Despr_1384.

[Pyrimidine ribonucleotide biosynthesis, UMP => UDP/UTP,CDP/CTP (module M00052, complete in this genome)]
(1) UMP <=> UDP. ATP + UMP <=> ADP + UDP (R00158, EC 2.7.4.22). Catalysed by uridylate kinase: Despr_0818.
(2) UDP <=> UTP. ATP + UDP <=> ADP + UTP (R00156, EC 2.7.4.6). Catalysed by nucleoside-diphosphate kinase: Despr_1384.
(3) UTP <=> CTP. ATP + UTP + Ammonia <=> ADP + Orthophosphate + CTP (R00571, EC 6.3.4.2). Catalysed by CTP synthase: Despr_3319. Alternatively: ATP + UTP + L-Glutamine + H2O <=> ADP + Orthophosphate + CTP + L-Glutamate (R00573, EC 6.3.4.2). Catalysed by CTP synthase: Despr_3319.
(4) CTP <=> CDP. ATP + CDP <=> ADP + CTP (R00570, EC 2.7.4.6). Catalysed by nucleoside-diphosphate kinase: Despr_1384.

[Coenzyme A biosynthesis, pantothenate => CoA (module M00120, complete in this genome)]
(1) Pantothenate <=> D-4'-Phosphopantothenate. ATP + Pantothenate <=> ADP + D-4'-Phosphopantothenate (R03018, EC 2.7.1.33). Catalysed by type III pantothenate kinase: Despr_1513.
(2) D-4'-Phosphopantothenate <=> (R)-4'-Phosphopantothenoyl-L-cysteine. CTP + D-4'-Phosphopantothenate + L-Cysteine <=> CMP + Diphosphate + (R)-4'-Phosphopantothenoyl-L-cysteine (R04231, EC 6.3.2.5). Catalysed by phosphopantothenoylcysteine decarboxylase / phosphopantothenate---cysteine ligase: Despr_2191.
(3) (R)-4'-Phosphopantothenoyl-L-cysteine <=> Pantetheine 4'-phosphate. (R)-4'-Phosphopantothenoyl-L-cysteine <=> Pantetheine 4'-phosphate + CO2 (R03269, EC 4.1.1.36). Catalysed by phosphopantothenoylcysteine decarboxylase / phosphopantothenate---cysteine ligase: Despr_2191.
(4) Pantetheine 4'-phosphate <=> Dephospho-CoA. ATP + Pantetheine 4'-phosphate <=> Diphosphate + Dephospho-CoA (R03035, EC 2.7.7.3). Catalysed by pantetheine-phosphate adenylyltransferase: Despr_2123, Despr_2539.
(5) Dephospho-CoA <=> CoA. ATP + Dephospho-CoA <=> ADP + CoA (R00130, EC 2.7.1.24). Catalysed by dephospho-CoA kinase: Despr_2478.

[Biotin biosynthesis, pimeloyl-ACP/CoA => biotin (module M00123, complete in this genome)]
(1) Pimeloyl-[acyl-carrier protein] <=> 8-Amino-7-oxononanoate. Pimeloyl-[acyl-carrier protein] + L-Alanine <=> 8-Amino-7-oxononanoate + Acyl-carrier protein + CO2 (R10124, EC 2.3.1.47). Catalysed by 8-amino-7-oxononanoate synthase: Despr_0610.
(2) New starting compound: Pimeloyl-CoA <=> 8-Amino-7-oxononanoate. Pimeloyl-CoA + L-Alanine <=> 8-Amino-7-oxononanoate + CoA + CO2 (R03210, EC 2.3.1.47). Catalysed by 8-amino-7-oxononanoate synthase: Despr_0610.
(3) 8-Amino-7-oxononanoate <=> 7,8-Diaminononanoate. S-Adenosyl-L-methionine + 8-Amino-7-oxononanoate <=> S-Adenosyl-4-methylthio-2-oxobutanoate + 7,8-Diaminononanoate (R03231, EC 2.6.1.62). Catalysed by adenosylmethionine---8-amino-7-oxononanoate aminotransferase: Despr_0279.
(4) 7,8-Diaminononanoate <=> Dethiobiotin. ATP + 7,8-Diaminononanoate + CO2 <=> ADP + Orthophosphate + Dethiobiotin (R03182, EC 6.3.3.3). Catalysed by dethiobiotin synthetase: Despr_0007.
(5) Dethiobiotin <=> Biotin. Dethiobiotin + Sulfur donor + 2 S-Adenosyl-L-methionine + 2 e- + 2 H+ <=> Biotin + 2 L-Methionine + 2 5'-Deoxyadenosine (R01078, EC 2.8.1.6). Catalysed by biotin synthase: Despr_0278, Despr_1604.

[GDP-D-Rha4N biosynthesis, Fru-6P => GDP-D-Rha4N (module M01006, complete in this genome)]
(1) D-Fructose 6-phosphate <=> D-Mannose 6-phosphate. D-Mannose 6-phosphate <=> D-Fructose 6-phosphate (R00772, EC 5.3.1.8). Catalysed by mannose-1-phosphate guanylyltransferase / mannose-6-phosphate isomerase: Despr_0543.
(2) D-Mannose 6-phosphate <=> D-Mannose 1-phosphate (R01818, EC 5.4.2.8). Catalysed by phosphomannomutase: Despr_0368, Despr_0542, Despr_2814.
(3) D-Mannose 1-phosphate <=> GDP-mannose. GTP + D-Mannose 1-phosphate <=> Diphosphate + GDP-mannose (R00885, EC 2.7.7.13). Catalysed by mannose-1-phosphate guanylyltransferase: Despr_1028; mannose-1-phosphate guanylyltransferase / mannose-6-phosphate isomerase: Despr_0543.
(4) GDP-mannose <=> GDP-4-dehydro-6-deoxy-D-mannose. GDP-mannose <=> GDP-4-dehydro-6-deoxy-D-mannose + H2O (R00888, EC 4.2.1.47). Catalysed by GDPmannose 4,6-dehydratase: Despr_0532.
(5) GDP-4-dehydro-6-deoxy-D-mannose <=> GDP-4-amino-4,6-dideoxy-alpha-D-mannose. GDP-4-amino-4,6-dideoxy-alpha-D-mannose + 2-Oxoglutarate <=> GDP-4-dehydro-6-deoxy-D-mannose + L-Glutamate (R10460, EC 2.6.1.102). Catalysed by perosamine synthetase: Despr_0350.

[Adenine ribonucleotide biosynthesis, IMP => ADP,ATP (module M00049, complete in this genome)]
(1) IMP <=> N6-(1,2-Dicarboxyethyl)-AMP. GTP + IMP + L-Aspartate <=> GDP + Orthophosphate + N6-(1,2-Dicarboxyethyl)-AMP (R01135, EC 6.3.4.4). Catalysed by adenylosuccinate synthase: Despr_1976.
(2) N6-(1,2-Dicarboxyethyl)-AMP <=> AMP. N6-(1,2-Dicarboxyethyl)-AMP <=> Fumarate + AMP (R01083, EC 4.3.2.2). Catalysed by adenylosuccinate lyase: Despr_1780.
(3) AMP <=> ADP. ATP + AMP <=> 2 ADP (R00127, EC 2.7.4.3). Catalysed by adenylate kinase: Despr_2572.
(4) ADP <=> ATP. ATP + NDP <=> ADP + Nucleoside triphosphate (R00331, EC 2.7.4.6). Catalysed by nucleoside-diphosphate kinase: Despr_1384.

[CMP-KDO biosynthesis, ribulose-5P => CMP-KDO (module M00063, complete in this genome)]
(1) D-Ribulose 5-phosphate <=> D-Arabinose 5-phosphate. D-Arabinose 5-phosphate <=> D-Ribulose 5-phosphate (R01530, EC 5.3.1.13). Catalysed by arabinose-5-phosphate isomerase: Despr_2945.
(2) D-Arabinose 5-phosphate <=> 3-Deoxy-D-manno-octulosonate 8-phosphate. 3-Deoxy-D-manno-octulosonate 8-phosphate + Orthophosphate <=> Phosphoenolpyruvate + D-Arabinose 5-phosphate + H2O (R03254, EC 2.5.1.55). Catalysed by 2-dehydro-3-deoxyphosphooctonate aldolase (KDO 8-P synthase): Despr_3320.
(3) 3-Deoxy-D-manno-octulosonate 8-phosphate <=> 3-Deoxy-D-manno-octulosonate. 3-Deoxy-D-manno-octulosonate 8-phosphate + H2O <=> 3-Deoxy-D-manno-octulosonate + Orthophosphate (R03350, EC 3.1.3.45). Catalysed by 3-deoxy-D-manno-octulosonate 8-phosphate phosphatase (KDO 8-P phosphatase): Despr_3321.
(4) 3-Deoxy-D-manno-octulosonate <=> CMP-3-deoxy-D-manno-octulosonate. CTP + 3-Deoxy-D-manno-octulosonate <=> Diphosphate + CMP-3-deoxy-D-manno-octulosonate (R03351, EC 2.7.7.38). Catalysed by 3-deoxy-manno-octulosonate cytidylyltransferase (CMP-KDO synthetase): Despr_1066.

[Glycine cleavage system (module M00621, complete in this genome)]
(1) Glycine + Lipoylprotein <=> [Protein]-S8-aminomethyldihydrolipoyllysine + CO2 (R03425, EC 1.4.4.2). Catalysed by glycine cleavage system P protein (glycine dehydrogenase) subunit 1: Despr_2732; glycine cleavage system P protein (glycine dehydrogenase) subunit 2: Despr_2731.
(2) [Protein]-S8-aminomethyldihydrolipoyllysine + Tetrahydrofolate <=> Dihydrolipoylprotein + 5,10-Methylenetetrahydrofolate + Ammonia (R04125, EC 2.1.2.10). Catalysed by glycine cleavage system T protein (aminomethyltransferase): Despr_2734.
(3) Dihydrolipoylprotein <=> Lipoylprotein. Dihydrolipoylprotein + NAD+ <=> Lipoylprotein + NADH + H+ (R03815, EC 1.8.1.4). Catalysed by dihydrolipoyl dehydrogenase: Despr_2995.
(4) From the substrate of step 2: Glycine + Tetrahydrofolate <=> Ammonia + 5,10-Methylenetetrahydrofolate. Glycine + Tetrahydrofolate + NAD+ <=> 5,10-Methylenetetrahydrofolate + Ammonia + CO2 + NADH + H+ (R01221, EC 1.4.1.27). Catalysed by glycine cleavage system P protein (glycine dehydrogenase) subunit 1: Despr_2732; glycine cleavage system P protein (glycine dehydrogenase) subunit 2: Despr_2731; dihydrolipoyl dehydrogenase: Despr_2995; glycine cleavage system T protein (aminomethyltransferase): Despr_2734; glycine cleavage system H protein: Despr_2733.

[Leucine biosynthesis, 2-oxoisovalerate => 2-oxoisocaproate (module M00432, complete in this genome)]
(1) 3-Methyl-2-oxobutanoic acid + Acetyl-CoA <=> alpha-Isopropylmalate. alpha-Isopropylmalate + CoA <=> Acetyl-CoA + 3-Methyl-2-oxobutanoic acid + H2O (R01213, EC 2.3.3.13). Catalysed by 2-isopropylmalate synthase: Despr_1776, Despr_2311.
(2) alpha-Isopropylmalate => (2R,3S)-3-Isopropylmalate. alpha-Isopropylmalate <=> 2-Isopropylmaleate + H2O (R03968, EC 4.2.1.33). Catalysed by 3-isopropylmalate/(R)-2-methylmalate dehydratase large subunit: Despr_2367; 3-isopropylmalate/(R)-2-methylmalate dehydratase small subunit: Despr_2368. Then: (2R,3S)-3-Isopropylmalate <=> 2-Isopropylmaleate + H2O (R04001, EC 4.2.1.33). Catalysed by 3-isopropylmalate/(R)-2-methylmalate dehydratase large subunit: Despr_2367; 3-isopropylmalate/(R)-2-methylmalate dehydratase small subunit: Despr_2368.
(3) (2R,3S)-3-Isopropylmalate <=> 4-Methyl-2-oxopentanoate. (2R,3S)-3-Isopropylmalate + NAD+ <=> (2S)-2-Isopropyl-3-oxosuccinate + NADH + H+ (R04426, EC 1.1.1.85). Catalysed by 3-isopropylmalate dehydrogenase: Despr_0909. Then: 4-Methyl-2-oxopentanoate + CO2 <=> (2S)-2-Isopropyl-3-oxosuccinate (R01652). Non-enzymatic.

[Dissimilatory sulfate reduction, sulfate => H2S (module M00596, complete in this genome)]
(1) Sulfate <=> Adenylyl sulfate. ATP + Sulfate <=> Diphosphate + Adenylyl sulfate (R00529, EC 2.7.7.4). Catalysed by sulfate adenylyltransferase: sulfate adenylyltransferase (Despr_0363), Despr_1373.
(2) Adenylyl sulfate <=> Sulfite. AMP + Sulfite + FAD <=> Adenylyl sulfate + FADH2 (R08553, EC 1.8.99.2). Catalysed by adenylylsulfate reductase, subunit A: Despr_0772; adenylylsulfate reductase, subunit B: Despr_0771.
(3) Sulfite <=> Protein-trisulfide. Protein-trisulfide + NAD+ + 3 H2O <=> Protein dithiol + Sulfite + NADH + H+ (R00861, EC 1.8.1.22). Catalysed by dissimilatory sulfite reductase alpha subunit: Despr_2940; dissimilatory sulfite reductase beta subunit: Despr_2941.
(4) Protein-trisulfide <=> Hydrogen sulfide. Hydrogen sulfide + Protein dithiol + 2 p-Benzoquinone <=> Protein-trisulfide + 2 Hydroquinone (R13227, EC 1.8.5.10). Catalysed by [DsrC]-trisulfide reductase subunit M: Despr_0299; [DsrC]-trisulfide reductase subunit K: Despr_0298; [DsrC]-trisulfide reductase subunit J: Despr_0297; [DsrC]-trisulfide reductase subunit O: Despr_0296; [DsrC]-trisulfide reductase subunit P: Despr_0295.

[Pyruvate oxidation, pyruvate => acetyl-CoA (module M00307, complete in this genome)]
(1) Pyruvate + Thiamin diphosphate => 2-(alpha-Hydroxyethyl)thiamine diphosphate. Pyruvate + Thiamin diphosphate <=> 2-(alpha-Hydroxyethyl)thiamine diphosphate + CO2 (R00014, EC 1.2.4.1, 2.2.1.6). Catalysed by pyruvate dehydrogenase E1 component subunit alpha: Despr_1501; pyruvate dehydrogenase E1 component subunit beta: Despr_1500; acetolactate synthase I/II/III large subunit: Despr_0441, Despr_1394, Despr_2534; acetolactate synthase I/III small subunit: Despr_0442, Despr_2535.
(2) 2-(alpha-Hydroxyethyl)thiamine diphosphate + Enzyme N6-(lipoyl)lysine <=> [Dihydrolipoyllysine-residue acetyltransferase] S-acetyldihydrolipoyllysine + Thiamin diphosphate (R03270, EC 1.2.4.1). Catalysed by pyruvate dehydrogenase E1 component subunit alpha: Despr_1501; pyruvate dehydrogenase E1 component subunit beta: Despr_1500.
(3) [Dihydrolipoyllysine-residue acetyltransferase] S-acetyldihydrolipoyllysine => Acetyl-CoA + Enzyme N6-(dihydrolipoyl)lysine. Acetyl-CoA + Enzyme N6-(dihydrolipoyl)lysine <=> CoA + [Dihydrolipoyllysine-residue acetyltransferase] S-acetyldihydrolipoyllysine (R02569, EC 2.3.1.12). Catalysed by pyruvate dehydrogenase E2 component (dihydrolipoyllysine-residue acetyltransferase): Despr_1499.
  Alternative to steps 1-3: Pyruvate <=> Acetyl-CoA. Pyruvate + CoA + NAD+ <=> Acetyl-CoA + CO2 + NADH + H+ (R00209, EC 1.2.1.104). Catalysed by pyruvate dehydrogenase E1 component subunit alpha: Despr_1501; pyruvate dehydrogenase E1 component subunit beta: Despr_1500; dihydrolipoyl dehydrogenase: Despr_2995; pyruvate dehydrogenase E2 component (dihydrolipoyllysine-residue acetyltransferase): Despr_1499. Alternatively: 2 Reduced ferredoxin + Acetyl-CoA + CO2 + 2 H+ <=> 2 Oxidized ferredoxin + Pyruvate + CoA (R01196, EC 1.2.7.1, 1.2.7.11). Catalysed by 2-oxoglutarate/2-oxoacid ferredoxin oxidoreductase subunit alpha: Despr_0055, Despr_1356, Despr_1765; 2-oxoglutarate/2-oxoacid ferredoxin oxidoreductase subunit beta: Despr_0056, Despr_1355, Despr_1766; pyruvate-ferredoxin/flavodoxin oxidoreductase: Despr_2558. Alternatively: Pyruvate + CoA + Oxidized flavodoxin <=> Acetyl-CoA + CO2 + Reduced flavodoxin (R10866, EC 1.2.8.1). Catalysed by pyruvate-ferredoxin/flavodoxin oxidoreductase: Despr_2558.
(4) Enzyme N6-(dihydrolipoyl)lysine <=> Enzyme N6-(lipoyl)lysine. Reaction R07618 (Despr_2995), as in step 3 of module M00011.

[dTDP-L-Rha biosynthesis, Glc-1P => dTDP-L-Rha (module M00793, complete in this genome)]
(1) D-Glucose 1-phosphate <=> dTDP-glucose. dTTP + D-Glucose 1-phosphate <=> Diphosphate + dTDP-glucose (R02328, EC 2.7.7.24). Catalysed by glucose-1-phosphate thymidylyltransferase: Despr_0553.
(2) dTDP-glucose <=> dTDP-4-oxo-6-deoxy-D-glucose. dTDP-glucose <=> dTDP-4-oxo-6-deoxy-D-glucose + H2O (R06513, EC 4.2.1.46). Catalysed by dTDP-glucose 4,6-dehydratase: Despr_0555.
(3) dTDP-4-oxo-6-deoxy-D-glucose <=> dTDP-4-dehydro-beta-L-rhamnose (R06514, EC 5.1.3.13). Catalysed by dTDP-4-dehydrorhamnose 3,5-epimerase: Despr_0552.
(4) dTDP-4-dehydro-beta-L-rhamnose <=> dTDP-L-rhamnose. dTDP-L-rhamnose + NADP+ <=> dTDP-4-dehydro-beta-L-rhamnose + NADPH + H+ (R02777, EC 1.1.1.133). Catalysed by dTDP-4-dehydrorhamnose reductase: Despr_0554.

[Glycogen biosynthesis, glucose-1P => glycogen/starch (module M00854, complete in this genome)]
(1) D-Glucose 1-phosphate <=> UDP-glucose. UTP + D-Glucose 1-phosphate <=> Diphosphate + UDP-glucose (R00289, EC 2.7.7.9). Catalysed by UTP--glucose-1-phosphate uridylyltransferase: Despr_1610.
(2) UDP-glucose <=> Amylose. Reaction R00292. No gene is listed for this step.
(3) From the substrate of step 1: D-Glucose 1-phosphate <=> ADP-glucose. ATP + D-Glucose 1-phosphate <=> Diphosphate + ADP-glucose (R00948, EC 2.7.7.27). Catalysed by glucose-1-phosphate adenylyltransferase: Despr_0089, Despr_0090.
(4) ADP-glucose <=> Amylose. ADP-glucose + Amylose <=> ADP + Amylose (R02421, EC 2.4.1.21). Catalysed by starch synthase: Despr_2975.
(5) Amylose <=> Starch (R02110, EC 2.4.1.18). Catalysed by 1,4-alpha-glucan branching enzyme: Despr_0975.

[Thiamine salvage pathway, HMP/HET => TMP (module M00899, complete in this genome)]
(1) 5-(2-Hydroxyethyl)-4-methylthiazole <=> 4-Methyl-5-(2-phosphooxyethyl)thiazole. ATP + 5-(2-Hydroxyethyl)-4-methylthiazole <=> ADP + 4-Methyl-5-(2-phosphooxyethyl)thiazole (R04448, EC 2.7.1.50). Catalysed by hydroxyethylthiazole kinase: Despr_1880.
(2) New starting compound: 4-Amino-5-hydroxymethyl-2-methylpyrimidine <=> 4-Amino-2-methyl-5-(phosphooxymethyl)pyrimidine. ATP + 4-Amino-5-hydroxymethyl-2-methylpyrimidine <=> ADP + 4-Amino-2-methyl-5-(phosphooxymethyl)pyrimidine (R03471, EC 2.7.1.49). Catalysed by hydroxymethylpyrimidine/phosphomethylpyrimidine kinase: Despr_1882.
(3) 4-Amino-2-methyl-5-(phosphooxymethyl)pyrimidine <=> 4-Amino-5-hydroxymethyl-2-methylpyrimidine diphosphate. ATP + 4-Amino-2-methyl-5-(phosphooxymethyl)pyrimidine <=> ADP + 4-Amino-5-hydroxymethyl-2-methylpyrimidine diphosphate (R04509, EC 2.7.4.7). Catalysed by hydroxymethylpyrimidine/phosphomethylpyrimidine kinase: Despr_1882.
(4) 4-Amino-5-hydroxymethyl-2-methylpyrimidine diphosphate + 4-Methyl-5-(2-phosphooxyethyl)thiazole <=> Thiamin monophosphate. 4-Amino-5-hydroxymethyl-2-methylpyrimidine diphosphate + 4-Methyl-5-(2-phosphooxyethyl)thiazole <=> Diphosphate + Thiamin monophosphate (R03223, EC 2.5.1.3). Catalysed by thiamine-phosphate pyrophosphorylase: Despr_1881, Despr_1928.

[UDP-GalNAcA biosynthesis, UDP-GlcNAc => UDP-GalNAcA (module M01036, complete in this genome)]
(1) UDP-N-acetyl-alpha-D-glucosamine <=> UDP-N-acetyl-2-amino-2-deoxy-D-glucuronate. UDP-N-acetyl-alpha-D-glucosamine + 2 NAD+ + H2O <=> UDP-N-acetyl-2-amino-2-deoxy-D-glucuronate + 2 NADH + 2 H+ (R00421, EC 1.1.1.136). Catalysed by UDP-N-acetyl-D-glucosamine/UDP-N-acetyl-D-galactosamine dehydrogenase: Despr_1361.
(2) UDP-N-acetyl-2-amino-2-deoxy-D-glucuronate <=> UDP-N-acetyl-D-galactosaminuronic acid (R08706, EC 5.1.3.45). Catalysed by UDP-N-acetylglucosamine/UDP-N-acetyl-alpha-D-glucosaminouronate 4-epimerase: Despr_0720.
(3) From the substrate of step 1: UDP-N-acetyl-alpha-D-glucosamine <=> UDP-N-acetyl-D-galactosamine (R00418, EC 5.1.3.7). Catalysed by UDP-N-acetylglucosamine/UDP-N-acetyl-alpha-D-glucosaminouronate 4-epimerase: Despr_0720.
(4) UDP-N-acetyl-D-galactosamine <=> UDP-N-acetyl-D-galactosaminuronic acid. UDP-N-acetyl-D-galactosamine + 2 NAD+ + H2O <=> UDP-N-acetyl-D-galactosaminuronic acid + 2 NADH + 2 H+ (R06894, EC 1.1.1.-). Catalysed by UDP-N-acetyl-D-glucosamine/UDP-N-acetyl-D-galactosamine dehydrogenase: Despr_1361.

[Proline biosynthesis, glutamate => proline (module M00015, complete in this genome)]
(1) L-Glutamate <=> L-Glutamyl 5-phosphate. ATP + L-Glutamate <=> ADP + L-Glutamyl 5-phosphate (R00239, EC 2.7.2.11). Catalysed by glutamate 5-kinase: Despr_1085.
(2) L-Glutamyl 5-phosphate <=> L-Glutamate 5-semialdehyde. L-Glutamate 5-semialdehyde + Orthophosphate + NADP+ <=> L-Glutamyl 5-phosphate + NADPH + H+ (R03313, EC 1.2.1.41). Catalysed by glutamate-5-semialdehyde dehydrogenase: Despr_1086.
(3) L-Glutamate 5-semialdehyde <=> (S)-1-Pyrroline-5-carboxylate. L-Glutamate 5-semialdehyde <=> (S)-1-Pyrroline-5-carboxylate + H2O (R03314). Non-enzymatic.
(4) (S)-1-Pyrroline-5-carboxylate <=> L-Proline. L-Proline + NADP+ <=> (S)-1-Pyrroline-5-carboxylate + NADPH + H+ (R01251, EC 1.5.1.2). Catalysed by pyrroline-5-carboxylate reductase: Despr_1586.

[Propanoyl-CoA metabolism, propanoyl-CoA => succinyl-CoA (module M00741, complete in this genome)]
(1) Propanoyl-CoA <=> (S)-Methylmalonyl-CoA. ATP + Propanoyl-CoA + HCO3- <=> ADP + Orthophosphate + (S)-Methylmalonyl-CoA (R01859, EC 6.4.1.3). Catalysed by propionyl-CoA carboxylase alpha subunit: Despr_2883; propionyl-CoA carboxylase beta subunit: Despr_2882.
(2) (S)-Methylmalonyl-CoA <=> (R)-Methylmalonyl-CoA. (R)-Methylmalonyl-CoA <=> (S)-Methylmalonyl-CoA (R02765, EC 5.1.99.1). Catalysed by methylmalonyl-CoA/ethylmalonyl-CoA epimerase: Despr_1913.
(3) (R)-Methylmalonyl-CoA <=> Succinyl-CoA (R00833, EC 5.4.99.2). Catalysed by methylmalonyl-CoA mutase: Despr_1914, Despr_3085, Despr_3086.

[Phosphatidylethanolamine (PE) biosynthesis, PA => PS => PE (module M00093, complete in this genome)]
(1) Phosphatidate <=> CDP-diacylglycerol. CTP + Phosphatidate <=> Diphosphate + CDP-diacylglycerol (R01799, EC 2.7.7.41). Catalysed by phosphatidate cytidylyltransferase: Despr_0821.
(2) CDP-diacylglycerol <=> Phosphatidylserine. CDP-diacylglycerol + L-Serine <=> CMP + Phosphatidylserine (R01800, EC 2.7.8.8). Catalysed by CDP-diacylglycerol---serine O-phosphatidyltransferase: Despr_2537.
(3) Phosphatidylserine <=> Phosphatidylethanolamine. Phosphatidylserine <=> Phosphatidylethanolamine + CO2 (R02055, EC 4.1.1.65). Catalysed by phosphatidylserine decarboxylase: Despr_1221, Despr_2536.

[Arginine biosynthesis, ornithine => arginine (module M00844, complete in this genome)]
(1) Carbamoyl phosphate + L-Ornithine <=> L-Citrulline. Carbamoyl phosphate + L-Ornithine <=> Orthophosphate + L-Citrulline (R01398, EC 2.1.3.3). Catalysed by ornithine carbamoyltransferase: Despr_0517.
(2) L-Citrulline + L-Aspartate <=> N-(L-Arginino)succinate. ATP + L-Citrulline + L-Aspartate <=> AMP + Diphosphate + N-(L-Arginino)succinate (R01954, EC 6.3.4.5). Catalysed by argininosuccinate synthase: Despr_0518.
(3) N-(L-Arginino)succinate <=> L-Arginine + Fumarate. N-(L-Arginino)succinate <=> Fumarate + L-Arginine (R01086, EC 4.3.2.1). Catalysed by argininosuccinate lyase: Despr_0519.

[GDP-6-deoxy-Tal biosynthesis, GDP-Man => GDP-6-deoxy-Tal (module M01019, complete in this genome)]
(1) GDP-mannose <=> GDP-4-dehydro-6-deoxy-D-mannose. Reaction R00888 (Despr_0532), as in step 4 of module M01006.
(2) GDP-4-dehydro-6-deoxy-D-mannose <=> GDP-6-deoxy-D-talose. GDP-6-deoxy-D-talose + NAD+ <=> GDP-4-dehydro-6-deoxy-D-mannose + NADH + H+ (R03396, EC 1.1.1.135). Catalysed by GDP-6-deoxy-D-talose 4-dehydrogenase: Despr_0531. Alternatively: GDP-6-deoxy-D-talose + NADP+ <=> GDP-4-dehydro-6-deoxy-D-mannose + NADPH + H+ (R03398, EC 1.1.1.135). Catalysed by GDP-6-deoxy-D-talose 4-dehydrogenase: Despr_0531.

[Cysteine biosynthesis, serine => cysteine (module M00021, complete in this genome)]
(1) L-Serine <=> O-Acetyl-L-serine. L-Serine + Acetyl-CoA <=> O-Acetyl-L-serine + CoA (R00586, EC 2.3.1.30). Catalysed by serine O-acetyltransferase: Despr_0335, Despr_2988.
(2) O-Acetyl-L-serine + Hydrogen sulfide <=> L-Cysteine. O-Acetyl-L-serine + Hydrogen sulfide <=> L-Cysteine + Acetate (R00897, EC 2.5.1.47). Catalysed by cysteine synthase: Despr_2989.

[Phosphate acetyltransferase-acetate kinase pathway, acetyl-CoA => acetate (module M00579, complete in this genome)]
(1) Acetyl-CoA <=> Acetyl phosphate. Acetyl-CoA + Orthophosphate <=> CoA + Acetyl phosphate (R00230, EC 2.3.1.8). Catalysed by phosphate acetyltransferase: Despr_0381, Despr_0434.
(2) Acetyl phosphate <=> Acetate. ATP + Acetate <=> ADP + Acetyl phosphate (R00315, EC 2.7.2.1). Catalysed by acetate kinase: Despr_0380.

[CAM (Crassulacean acid metabolism), light (module M00169, complete in this genome)]
(1) (S)-Malate <=> Pyruvate + CO2. (S)-Malate + NADP+ <=> Pyruvate + CO2 + NADPH + H+ (R00216, EC 1.1.1.40). Catalysed by malate dehydrogenase (oxaloacetate-decarboxylating)(NADP+): Despr_1999.
(2) Pyruvate <=> Phosphoenolpyruvate. ATP + Pyruvate + Orthophosphate <=> AMP + Phosphoenolpyruvate + Diphosphate (R00206, EC 2.7.9.1). Catalysed by pyruvate, orthophosphate dikinase: Despr_2696.

[Lipoic acid biosynthesis, plants and bacteria, octanoyl-ACP => dihydrolipoyl-E2/H (module M00881, complete in this genome)]
(1) Octanoyl-[acp] <=> [Lipoyl-carrier protein E2]-N6-octanoyl-L-lysine. Reaction R12427. No gene is listed for this step.
(2) [Lipoyl-carrier protein E2]-N6-octanoyl-L-lysine <=> Enzyme N6-(dihydrolipoyl)lysine. [Lipoyl-carrier protein E2]-N6-octanoyl-L-lysine + [Fe-S] cluster scaffold protein carrying a [4Fe-4S]2+ cluster + 2 S-Adenosyl-L-methionine + 2 Reduced [2Fe-2S] ferredoxin + 8 H+ <=> Enzyme N6-(dihydrolipoyl)lysine + [Fe-S] cluster scaffold protein + 2 Hydrogen sulfide + 4 Fe2+ + 2 L-Methionine + 2 5'-Deoxyadenosine + 2 Oxidized [2Fe-2S] ferredoxin (R12423, EC 2.8.1.8). Catalysed by lipoyl synthase: Despr_2729.
(3) From the substrate of step 1: Octanoyl-[acp] <=> [Glycine cleavage system H]-N6-octanoyl-L-lysine. Reaction R12428. No gene is listed for this step.
(4) [Glycine cleavage system H]-N6-octanoyl-L-lysine <=> Dihydrolipoylprotein. [Glycine cleavage system H]-N6-octanoyl-L-lysine + [Fe-S] cluster scaffold protein carrying a [4Fe-4S]2+ cluster + 2 S-Adenosyl-L-methionine + 2 Reduced [2Fe-2S] ferredoxin + 8 H+ <=> Dihydrolipoylprotein + [Fe-S] cluster scaffold protein + 2 Hydrogen sulfide + 4 Fe2+ + 2 L-Methionine + 2 5'-Deoxyadenosine + 2 Oxidized [2Fe-2S] ferredoxin (R12424, EC 2.8.1.8). Catalysed by lipoyl synthase: Despr_2729.

[UDP-GlcA/GalA biosynthesis, UDP-Glc => UDP-GlcA => UDP-GalA (module M00999, complete in this genome)]
(1) UDP-glucose <=> UDP-glucuronate. UDP-glucose + H2O + 2 NAD+ <=> UDP-glucuronate + 2 NADH + 2 H+ (R00286, EC 1.1.1.22). Catalysed by UDPglucose 6-dehydrogenase: Despr_2195.
(2) UDP-glucuronate <=> UDP-D-galacturonate (R01385, EC 5.1.3.6). Catalysed by UDP-glucuronate 4-epimerase: Despr_2467.

[Cobalamin biosynthesis, anaerobic, uroporphyrinogen III => sirohydrochlorin => cobyrinate a,c-diamide (module M00924, partly present)]
(1) Uroporphyrinogen III <=> Precorrin 2. 2 S-Adenosyl-L-methionine + Uroporphyrinogen III <=> 2 S-Adenosyl-L-homocysteine + Precorrin 2 (R03194, EC 2.1.1.107). Catalysed by uroporphyrinogen III methyltransferase / synthase: Despr_2576.
(2) Precorrin 2 <=> Sirohydrochlorin. Precorrin 2 + NAD+ <=> Sirohydrochlorin + NADH + H+ (R03947, EC 1.3.1.76). Catalysed by precorrin-2 dehydrogenase: Despr_2609.
(3) Sirohydrochlorin <=> Cobalt-sirohydrochlorin. Sirohydrochlorin + Cobalt ion <=> Cobalt-sirohydrochlorin + 2 H+ (R05807, EC 4.99.1.3). Catalysed by sirohydrochlorin cobaltochelatase: Despr_3029, Despr_3117, Despr_3214.
(4) Cobalt-sirohydrochlorin <=> Cobalt-factor III. Cobalt-sirohydrochlorin + S-Adenosyl-L-methionine <=> Cobalt-factor III + S-Adenosyl-L-homocysteine (R05808, EC 2.1.1.151). Catalysed by precorrin-2/cobalt-factor-2 C20-methyltransferase: Despr_3021.
(5) Cobalt-factor III <=> Cobalt-precorrin 4. S-Adenosyl-L-methionine + Cobalt-factor III + Reduced acceptor <=> S-Adenosyl-L-homocysteine + Cobalt-precorrin 4 + Acceptor (R11580, EC 2.1.1.272). Catalysed by precorrin-3B C17-methyltransferase / cobalt-factor III methyltransferase: Despr_3018.
(6) Cobalt-precorrin 4 <=> Cobalt-precorrin 5A. Cobalt-precorrin 4 + S-Adenosyl-L-methionine <=> Cobalt-precorrin 5A + S-Adenosyl-L-homocysteine (R05810, EC 2.1.1.271). Catalysed by precorrin-4/cobalt-precorrin-4 C11-methyltransferase: Despr_3020.
(7) Cobalt-precorrin 5A <=> Cobalt-precorrin 5B. Cobalt-precorrin 5A + H2O <=> Cobalt-precorrin 5B + Acetaldehyde (R07772, EC 3.7.1.12). Catalysed by cobalt-precorrin 5A hydrolase: Despr_3019.
(8) Cobalt-precorrin 5B <=> Cobalt-precorrin 6. Cobalt-precorrin 5B + S-Adenosyl-L-methionine <=> Cobalt-precorrin 6 + S-Adenosyl-L-homocysteine (R07773, EC 2.1.1.195). Catalysed by cobalt-precorrin-5B (C1)-methyltransferase: Despr_3023.
(9) Cobalt-precorrin 6 <=> Cobalt-dihydro-precorrin 6. Reaction R05812. No gene is listed for this step.
(10) Cobalt-dihydro-precorrin 6 <=> Cobalt-precorrin 7. Cobalt-dihydro-precorrin 6 + S-Adenosyl-L-methionine <=> Cobalt-precorrin 7 + S-Adenosyl-L-homocysteine + CO2 (R07774, EC 2.1.1.196). Catalysed by precorrin-6B C5,15-methyltransferase / cobalt-precorrin-6B C5,C15-methyltransferase: Despr_3022.
(11) Cobalt-precorrin 7 <=> Cobalt-precorrin 8. Cobalt-precorrin 7 + S-Adenosyl-L-methionine <=> Cobalt-precorrin 8 + S-Adenosyl-L-homocysteine (R07775, EC 2.1.1.289). Catalysed by precorrin-6B C5,15-methyltransferase / cobalt-precorrin-6B C5,C15-methyltransferase: Despr_3022.
(12) Cobalt-precorrin 8 <=> Cobyrinate (R05814, EC 5.4.99.60). Catalysed by precorrin-8X/cobalt-precorrin-8 methylmutase: Despr_3024.
(13) Cobyrinate <=> Cob(II)yrinate a,c diamide. Cobyrinate + 2 L-Glutamine + 2 ATP + 2 H2O <=> Cob(II)yrinate a,c diamide + 2 L-Glutamate + 2 ADP + 2 Orthophosphate (R05815, EC 6.3.5.11). Catalysed by cobyrinic acid a,c-diamide synthase: hydrogenobyrinic acid a (Despr_2263), hydrogenobyrinic acid a (Despr_3025).

[Tetrahydrofolate biosynthesis, GTP => THF (module M00126, partly present)]
(1) GTP <=> Formamidopyrimidine nucleoside triphosphate. GTP + H2O <=> Formamidopyrimidine nucleoside triphosphate (R00428, EC 3.5.4.16). Catalysed by GTP cyclohydrolase IB: Despr_1969, Despr_2829.
(2) Formamidopyrimidine nucleoside triphosphate <=> 2,5-Diaminopyrimidine nucleoside triphosphate. Formamidopyrimidine nucleoside triphosphate + H2O <=> 2,5-Diaminopyrimidine nucleoside triphosphate + Formate (R05046, EC 3.5.4.16). Catalysed by GTP cyclohydrolase IB: Despr_1969, Despr_2829.
